# Cardiolipin Biosynthesis CL(a-13:0/i-13:0/i-15:0/a-13:0)[rac] (PW387155)

Organism: Homo sapiens
Category: Metabolic

## Summary
Cardiolipin (CL) is an important component of the inner mitochondrial membrane where it constitutes about 20% of the total lipid composition. It is essential for the optimal function of numerous enzymes that are involved in mitochondrial energy metabolism (Wikipedia). Cardiolipin biosynthesis occurs mainly in the mitochondria, but there also exists an alternative synthesis route for CDP-diacylglycerol that takes place in the endoplasmic reticulum. This second route may supplement this pathway. All membrane-localized enzymes are coloured dark green in the image. First, dihydroxyacetone phosphate (or glycerone phosphate) from glycolysis is used by the cytosolic enzyme glycerol-3-phosphate dehydrogenase [NAD(+)] to synthesize sn-glycerol 3-phosphate. Second, the mitochondrial outer membrane enzyme glycerol-3-phosphate acyltransferase esterifies an acyl-group to the sn-1 position of sn-glycerol 3-phosphate to form 1-acyl-sn-glycerol 3-phosphate (lysophosphatidic acid or LPA). Third, the enzyme 1-acyl-sn-glycerol-3-phosphate acyltransferase converts LPA into phosphatidic acid (PA or 1,2-diacyl-sn-glycerol 3-phosphate) by esterifying an acyl-group to the sn-2 position of the glycerol backbone. PA is then transferred to the inner mitochondrial membrane to continue cardiolipin synthesis. Fourth, magnesium-dependent phosphatidate cytidylyltransferase catalyzes the conversion of PA into CDP-diacylglycerol. Fifth, CDP-diacylglycerol--glycerol-3-phosphate 3-phosphatidyltransferase synthesizes phosphatidylglycerophosphate (PGP). Sixth, phosphatidylglycerophosphatase and protein-tyrosine phosphatase dephosphorylates PGP to form phosphatidylglycerol (PG). Last, cardiolipin synthase catalyzes the synthesis of cardiolipin by transferring a phosphatidyl group from a second CDP-diacylglycerol to PG. It requires a divalent metal cation cofactor.

## Proteins
Glycerol-3-phosphate dehydrogenase [NAD(+)], cytoplasmic (GPD1, P21695); 1-Acyl-sn-glycerol-3-phosphate acyltransferase epsilon (AGPAT5, Q9NUQ2); Phosphatidate cytidylyltransferase 2 (CDS2, O95674); CDP-diacylglycerol--glycerol-3-phosphate 3-phosphatidyltransferase, mitochondrial (PGS1, Q32NB8); Phosphatidylglycerophosphatase and protein-tyrosine phosphatase 1 (PTPMT1, Q8WUK0); Cardiolipin synthase (CRLS1, Q9UJA2); Glycerol-3-phosphate acyltransferase

## Genes in the diagram
GPAM

## Metabolites
Anteisotridecanoyl-CoA; CDP-DG(a-13:0/i-13:0); CDP-DG(i-15:0/a-13:0); Coenzyme A; Cytidine monophosphate; Cytidine triphosphate; Dihydroxyacetone phosphate; Glycerol 3-phosphate; Hydrogen Ion; Isotridecanoyl-CoA; LysoPA(a-13:0/0:0); NAD; NADH; PA(a-13:0/i-13:0); PG(16:0/16:0); PGP(a-13:0/i-13:0); Phosphate; Pyrophosphate; Water

## Reactions among these elements
1. Dihydroxyacetone phosphate + NADH => Glycerol 3-phosphate + NAD; enzyme: Glycerol-3-phosphate dehydrogenase [NAD(+)], cytoplasmic (GPD1)
2. Anteisotridecanoyl-CoA + Glycerol 3-phosphate => Coenzyme A + LysoPA(a-13:0/0:0); enzyme: Glycerol-3-phosphate acyltransferase (GPAM)
3. LysoPA(a-13:0/0:0) + Isotridecanoyl-CoA => PA(a-13:0/i-13:0) + Coenzyme A; enzyme: 1-Acyl-sn-glycerol-3-phosphate acyltransferase epsilon (AGPAT5)
4. Cytidine triphosphate + PA(a-13:0/i-13:0) => Pyrophosphate + CDP-DG(a-13:0/i-13:0); enzyme: Phosphatidate cytidylyltransferase 2 (CDS2)
5. CDP-DG(a-13:0/i-13:0) + Glycerol 3-phosphate => PGP(a-13:0/i-13:0) + Cytidine monophosphate; enzyme: CDP-diacylglycerol--glycerol-3-phosphate 3-phosphatidyltransferase, mitochondrial (PGS1)

## References
PMID 16678169, PMID 21173190, PMID 22409430, PMID 16460752